One subsystem of NT5001 (franciscozorrilla/melanie_screen_GEMs), a genome-scale metabolic model of an organism or community that the file does not name: 5 reactions and 5 genes.
The model file names no subsystems; reactions are grouped by the subsystem or pathway that their identifiers have in BiGG, VMH, KEGG or MetaCyc, so a group may be only a fragment of its pathway.

1. FRD5, EC 1.3.99.1
   Fumarate + Menaquinol 6 => Succinate + Menaquinone 6  (cytosol)

2. 2-oxoglutarate synthase (rev), EC 1.2.7.3
   2-Oxoglutarate + CoA + H+ + Oxidized ferredoxin => CO2 + Succinyl-CoA + Reduced ferredoxin  (cytosol)

3. Pyruvate carboxylase, EC 6.4.1.1
   ATP + Bicarbonate + Pyruvate => ADP + H+ + Oxaloacetate + Phosphate  (cytosol)
   Genes: NZ_AP025240_1_1590 or NZ_AP025240_1_1591 or NZ_AP025240_1_2481 or (NZ_AP025240_1_1590 and NZ_AP025240_1_1966)

4. Pyruvate dehydrogenase (dihydrolipoamide dehydrogenase) reversible, EC 1.8.1.4
   NAD+ + Dihydrolipoamide => H+ + NADH + Lipoamide  (cytosol)
   Genes: NZ_AP025240_1_1211

5. Oxoglutarate dehydrogenase (lipoamide), EC 1.2.4.2
   2-Oxoglutarate + H+ + Lipoamide <=> CO2 + S Succinyldihydrolipoamide  (cytosol)

Subsystem: TCA cycle